Methionine and cysteine metabolism in Streptococcus pyogenes A20
Subsystem of AGORA2 Streptococcus pyogenes A20, a genome-scale metabolic model of Streptococcus pyogenes A20, version 2.01. It holds 10 reactions and 12 genes.

1. S-adenosylhomocysteine nucleosidase reversible, EC 3.2.2.9
   S-Adenosyl-L-homocysteine + H2O <-> Adenine + S-Ribosyl-L-homocysteine  (cytosol)
   Genes: A20_RS01980 and A20_RS01980

2. S-ribosylhomocysteine cleavage enzyme, EC 4.4.1.21
   S-Ribosyl-L-homocysteine -> 4,5-dihydroxy-2,3-pentanedione + L-homocysteine  (cytosol)
   Genes: A20_RS06680

3. cystathionine b-lyase, EC 4.4.1.8
   L-cystathionine + H2O -> L-homocysteine + Ammonium + Pyruvate  (cytosol)
   Genes: A20_RS00940 or A20_RS03670

4. L-methionine-S-oxide reductase, reversible, EC 1.8.4.13, 1.8.4.14
   L-Methionine Sulfoxide + Reduced thioredoxin <-> H2O + L-methionine + Oxidized thioredoxin  (cytosol)
   Genes: A20_RS06310 or A20_RS02050

5. Methionine Adenosyltransferase, EC 2.5.1.6
   ATP + H2O + L-methionine -> S-Adenosyl-L-methionine + phosphate + Diphosphate  (cytosol)
   Genes: A20_RS02335 or A20_RS05470

6. cysteine synthase (Thiosulfate), EC 2.5.1.47
   O-Acetyl-L-serine + Reduced thioredoxin + thiosulfate(2-) <-> Acetate + L-cysteine + H+ + Sulfite + Oxidized thioredoxin  (cytosol)
   Genes: A20_RS06580

7. Cysteine Desulfhydrase, EC 4.4.1.1
   L-cysteine + H2O -> Hydrogen sulfide + Ammonium + Pyruvate  (cytosol)
   Genes: A20_RS00940 or A20_RS03670

8. cysteine synthase, EC 2.5.1.47
   O-Acetyl-L-serine + Hydrogen sulfide -> Acetate + L-cysteine + H+  (cytosol)
   Genes: A20_RS06580

9. Serine acetyltransferase (EC 2.3.1.30)
   Acetyl-CoA + L-serine -> O-Acetyl-L-serine + CoA  (cytosol)
   Genes: A20_RS08200

10. L-Serine Ammonia-Lyase Ec:4.3.1.17
   L-serine -> Ammonium + Pyruvate  (cytosol)
   Genes: A20_RS09040 and A20_RS09045

Genes: A20_RS01980, A20_RS00940, A20_RS03670, A20_RS06580, A20_RS02335, A20_RS05470, A20_RS06310, A20_RS02050, A20_RS06680, A20_RS08200, A20_RS09040, A20_RS09045